AGORA2 Staphylococcus aureus M1224: Pyrimidine catabolism
Organism: Staphylococcus aureus M1224
10 reactions and 4 genes.

1. DCMP Deaminase (DCMPDA), EC 3.5.4.12
   dCMP + H2O + H+ ⇌ dUMP + Ammonium  (cytosol)
   Genes: WWC_RS11590

2. 5-Nucleotidase (dUMP) (NTD1), EC 3.1.3.5, 3.1.3.89
   dUMP + H2O → Deoxyuridine + phosphate  (cytosol)
   Genes: WWC_RS17505

3. 5-Nucleotidase (UMP) (NTD2), EC 3.1.3.5
   H2O + UMP → phosphate + Uridine  (cytosol)
   Genes: WWC_RS17505

4. Pyrimidine-Nucleoside Phosphorylase (Uracil) (PYNP2r), EC 2.4.2.2, 2.4.2.3
   phosphate + Uridine ⇌ alpha-D-Ribose 1-phosphate + uracil  (cytosol)
   Genes: WWC_RS14425

5. pyrimidine nucleoside phosphorylase cytosine (PYNP1r), EC 2.4.2.2
   cytosine + alpha-D-Ribose 1-phosphate ⇌ Cytidine + phosphate  (cytosol)
   Genes: WWC_RS14425

6. Cytidine Deaminase (CYTD), EC 3.5.4.5
   Cytidine + H2O + H+ → Ammonium + Uridine  (cytosol)
   Genes: WWC_RS11490

7. 5-Nucleotidase (dCMP) (NTD3), EC 3.1.3.5, 3.1.3.89
   dCMP + H2O → Deoxycytidine + phosphate  (cytosol)
   Genes: WWC_RS17505

8. Deoxycytidine Deaminase (DCYTD), EC 3.5.4.5
   Deoxycytidine + H2O + H+ → Deoxyuridine + Ammonium  (cytosol)
   Genes: WWC_RS11490

9. 5-Nucleotidase (CMP) (NTD4), EC 3.1.3.5, 3.1.3.91
   CMP + H2O → Cytidine + phosphate  (cytosol)
   Genes: WWC_RS17505

10. 5-Nucleotidase (dTMP) (NTD5), EC 3.1.3.35, 3.1.3.5, 3.1.3.89
   dTMP + H2O → phosphate + Thymidine  (cytosol)
   Genes: WWC_RS17505